One subsystem of AGORA2 Alistipes nov ERR2221210, a genome-scale metabolic model of Alistipes nov ERR2221210, version 2.01: 30 reactions and 10 genes.

1. 3-deoxy-D-manno-octulosonic-acid 8-phosphate synthease, reversible, EC 2.5.1.55
   D-Arabinose 5-phosphate + H2O + Phosphoenolpyruvate ⇌ 3-Deoxy-D-manno-octulosonate 8-phosphate + phosphate  (cytosol)
   Genes: ERR2221210.contigs.RAST.CDS.786

2. 3-deoxy-manno-octulosonate-8-phosphatase, EC 3.1.3.45
   H2O + 3-Deoxy-D-manno-octulosonate 8-phosphate → 3-Deoxy-D-manno-2-octulosonate + phosphate  (cytosol)
   Genes: ERR2221210.contigs.RAST.CDS.1373

3. 3-deoxy-manno-octulosonate cytidylyltransferase, EC 2.7.7.38
   CTP + 3-Deoxy-D-manno-2-octulosonate → CMP-3-deoxy-D-manno-octulosonate + Diphosphate  (cytosol)
   Genes: ERR2221210.contigs.RAST.CDS.785

4. 3-deoxy-D-manno-octulosonic acid transferase, EC 2.4.99.13
   CMP-3-deoxy-D-manno-octulosonate + KDO-lipid IV(A) ⇌ CMP + H+ + KDO(2)-lipid IV(A)  (cytosol)
   Genes: ERR2221210.contigs.RAST.CDS.690

5. Endotoxin Synthesis (lauroyl transferase), EC 2.3.1.-
   Dodecanoyl-ACP (n-C12:0ACP) + KDO(2)-lipid IV(A) → acyl carrier protein + KDO(2)-lipid IV(A) with laurate  (cytosol)
   Genes: ERR2221210.contigs.RAST.CDS.328

6. Endotoxin Synthesis (myristoyl transferase), EC 2.3.1.-
   KDO(2)-lipid IV(A) with laurate + Myristoyl-ACP (n-C14:0ACP) → acyl carrier protein + KDO(2)-lipid (A)  (cytosol)

7. heptosyltransferase I (LPS core synthesis), EC 2.4.1.-
   ADP-L-glycero-D-manno-heptose + KDO(2)-lipid (A) → ADP + H+ + heptosyl-kdo2-lipidA  (cytosol)

8. heptosyltransferase II (LPS core synthesis), EC 2.4.1.-
   ADP-L-glycero-D-manno-heptose + heptosyl-kdo2-lipidA → ADP + H+ + heptosyl-heptosyl-kdo2-lipidA  (cytosol)

9. LPS heptose kinase I (LPS core synthesis), EC 2.7.1.166
   ATP + heptosyl-heptosyl-kdo2-lipidA → ADP + H+ + phospho-heptosyl-heptosyl-kdo2-lipidA  (cytosol)

10. heptosyltransferase III (LPS core synthesis), EC 2.4.1.-
   ADP-L-glycero-D-manno-heptose + phospho-heptosyl-heptosyl-kdo2-lipidA → ADP + H+ + heptosyl-phospho-heptosyl-heptosyl-kdo2-lipidA  (cytosol)

11. LPS heptose kinase II (LPS core synthesis), EC 2.7.1.167
   ATP + heptosyl-phospho-heptosyl-heptosyl-kdo2-lipidA → ADP + H+ + phospho-heptosyl-phospho-heptosyl-heptosyl-kdo2-lipidA  (cytosol)

12. 3-deoxy-D-manno-octulosonic acid transferase III (LPS core biosynthesis), EC 2.4.99.12
   CMP-3-deoxy-D-manno-octulosonate + phospho-heptosyl-phospho-heptosyl-heptosyl-kdo2-lipidA → CMP + H+ + kdo-phospho-heptosyl-phospho-heptosyl-heptosyl-kdo2-lipidA  (cytosol)

13. rhamnosyltransferase I (LPS core biosynthesis), EC 2.4.1.-
   dTDP-L-rhamnose + kdo-phospho-heptosyl-phospho-heptosyl-heptosyl-kdo2-lipidA → dTDP + H+ + inner core oligosaccharide lipid A (E coli)  (cytosol)

14. glucosyltransferase I (LPS core synthesis), EC 2.4.1.-
   inner core oligosaccharide lipid A (E coli) + UDPglucose → glucosyl-inner core oligosaccharide lipid A + H+ + UDP  (cytosol)

15. galactosyltransferase I (LPS core synthesis), EC 2.4.1.-
   glucosyl-inner core oligosaccharide lipid A + UDPglucose → galactosyl-glucosyl-inner core oligosaccharide lipid A + H+ + UDP  (cytosol)

16. glucosyltransferase II (LPS core synthesis), EC 2.4.1.-
   galactosyl-glucosyl-inner core oligosaccharide lipid A + UDPglucose → glucosyl-galactosyl-glucosyl-inner core oligosaccharide lipid A + H+ + UDP  (cytosol)

17. glucosyltransferase III (LPS core synthesis), EC 2.4.1.-
   glucosyl-galactosyl-glucosyl-inner core oligosaccharide lipid A + UDPglucose → glucosyl-glucosyl-galactosyl-glucosyl-inner core oligosaccharide lipid A + H+ + UDP  (cytosol)

18. heptosyltransferase IV (LPS core synthesis), EC 2.4.1.56
   ADP-L-glycero-D-manno-heptose + glucosyl-glucosyl-galactosyl-glucosyl-inner core oligosaccharide lipid A → ADP + core oligosaccharide lipid A + H+  (cytosol)

19. 3-deoxy-D-manno-octulosonic acid transferase, EC 2.4.99.12
   CMP-3-deoxy-D-manno-octulosonate + 2,3,23-Tetrakis(beta-hydroxymyristoyl)-D-glucosaminyl-1,6-beta-D-glucosamine 1,4-bisphosphate → CMP + H+ + KDO-lipid IV(A)  (cytosol)
   Genes: ERR2221210.contigs.RAST.CDS.690

20. sedoheptulose 7-phosphate isomerase (reversible), EC 5.3.1.-
   Sedoheptulose 7-phosphate ⇌ D-Glycero-D-manno-heptose 7-phosphate  (cytosol)

21. D-glycero-D-manno-heptose 7-phosphate kinase, EC 2.7.1.167, 2.7.7.70
   ATP + D-Glycero-D-manno-heptose 7-phosphate → ADP + D-Glycero-D-manno-heptose 1,7-bisphosphate + H+  (cytosol)

22. D-glycero-D-manno-heptose 1,7-bisphosphate phosphatase, EC 3.1.3.82, 3.1.3.83
   D-Glycero-D-manno-heptose 1,7-bisphosphate + H2O → D-Glycero-D-manno-heptose 1-phosphate + phosphate  (cytosol)

23. D-glycero-D-manno-hepose 1-phosphate adenyltransferase, EC 2.7.1.167, 2.7.7.70
   ATP + D-Glycero-D-manno-heptose 1-phosphate + H+ → ADP-D-glycero-D-manno-heptose + Diphosphate  (cytosol)

24. ADP-D-glycero-D-manno-heptose epimerase, EC 5.1.3.20
   ADP-D-glycero-D-manno-heptose → ADP-L-glycero-D-manno-heptose  (cytosol)

25. dTDP-4-dehydrorhamnose reductase, reversible, EC 1.1.1.133
   dTDP-4-dehydro-6-deoxy-L-mannose(2-) + H+ + NADPH ⇌ dTDP-L-rhamnose + NADP+  (cytosol)
   Genes: ERR2221210.contigs.RAST.CDS.618

26. UDP-3-O-acetylglucosamine deacetylase, EC 3.5.1.108
   H2O + UDP-3-O-(3-hydroxytetradecanoyl)-N-acetylglucosamine → Acetate + UDP-3-O-(3-hydroxytetradecanoyl)-D-glucosamine  (cytosol)

27. UDP-3-O-(3-hydroxymyristoyl)glucosamine acyltransferase, EC 2.3.1.191
   (R)-3-Hydroxytetradecanoyl-[acyl-carrier protein] + UDP-3-O-(3-hydroxytetradecanoyl)-D-glucosamine → acyl carrier protein + H+ + UDP-2,3-bis(3-hydroxytetradecanoyl)glucosamine  (cytosol)
   Genes: ERR2221210.contigs.RAST.CDS.942

28. Lipid A disaccaride synthase, EC 2.4.1.182
   2,3-Bis(3-hydroxytetradecanoyl)-beta-D-glucosaminyl 1-phosphate + UDP-2,3-bis(3-hydroxytetradecanoyl)glucosamine → H+ + Lipid A Disaccharide + UDP  (cytosol)
   Genes: ERR2221210.contigs.RAST.CDS.1417

29. Tetraacyldisaccharide 4kinase, EC 2.7.1.130
   ATP + Lipid A Disaccharide → ADP + H+ + 2,3,23-Tetrakis(beta-hydroxymyristoyl)-D-glucosaminyl-1,6-beta-D-glucosamine 1,4-bisphosphate  (cytosol)
   Genes: ERR2221210.contigs.RAST.CDS.811

30. UDP-sugar hydrolase, EC 3.6.1.45
   H2O + UDP-2,3-bis(3-hydroxytetradecanoyl)glucosamine → 2 H+ + 2,3-Bis(3-hydroxytetradecanoyl)-beta-D-glucosaminyl 1-phosphate + UMP  (cytosol)
   Genes: ERR2221210.contigs.RAST.CDS.1062

Genes: ERR2221210.contigs.RAST.CDS.690, ERR2221210.contigs.RAST.CDS.328, ERR2221210.contigs.RAST.CDS.785, ERR2221210.contigs.RAST.CDS.1373, ERR2221210.contigs.RAST.CDS.786, ERR2221210.contigs.RAST.CDS.1417, ERR2221210.contigs.RAST.CDS.618, ERR2221210.contigs.RAST.CDS.811, ERR2221210.contigs.RAST.CDS.942, ERR2221210.contigs.RAST.CDS.1062

Subsystem: Lipopolysaccharide biosynthesis